# Cardiolipin Biosynthesis CL(15:0/15:0/18:1(9Z)/20:1(11Z)) (SMP0097719, PW098742)

Organism: Drosophila melanogaster
Category: Metabolite Pathway / Metabolic

## Reactions
1. NADH + Dihydroxyacetone phosphate + Hydrogen Ion => NAD + Glycerol 3-phosphate; enzyme: Glycerol-3-phosphate dehydrogenase [NAD(+)], cytoplasmic (Gpdh)
2. Pentadecanoyl-CoA + Glycerol 3-phosphate => Coenzyme A + LPA(15:0/0:0); enzyme: BcDNA.GH07066 (mino)
3. Pentadecanoyl-CoA + LPA(15:0/0:0) => Coenzyme A + PA(15:0/15:0); enzyme: 1-acyl-sn-glycerol-3-phosphate acyltransferase (Agpat1)
4. Transport: PA(15:0/15:0) [Mitochondrial Outer Membrane] => PA(15:0/15:0) [Mitochondrial Inner Membrane]
5. Cytidine triphosphate + PA(15:0/15:0) => CDP-DG(15:0/15:0) + Pyrophosphate; enzyme: Phosphatidate cytidylyltransferase (CdsA-RA); EC 2.7.7.41
6. CDP-DG(15:0/15:0) + Glycerol 3-phosphate => Cytidine monophosphate + PGP(15:0/15:0); enzyme: CDP-diacylglycerol--glycerol-3-phosphate 3-phosphatidyltransferase (PL D); EC 2.7.8.5
7. Water + PGP(15:0/15:0) => PG(15:0/15:0) + Phosphate; enzyme: Phosphatidylglycerophosphatase and protein-tyrosine phosphatase 1 (PTPMT1)
8. CDP-DG(18:1(9Z)/20:1(11Z)) + PG(15:0/15:0) => Cytidine monophosphate + CL(15:0/15:0/18:1(9Z)/20:1(11Z)); enzyme: Probable cardiolipin synthase (CMP-forming) (CLS)

## Linked pathways
Glycolysis via Dihydroxyacetone phosphate

## Proteins
Phosphatidate cytidylyltransferase (CdsA-RA, B6IDT4); BcDNA.GH07066 (mino, Q9Y137); 1-acyl-sn-glycerol-3-phosphate acyltransferase (Agpat1, Q9VYJ4); Glycerol-3-phosphate dehydrogenase [NAD(+)], cytoplasmic (Gpdh, Q9VML0); CDP-diacylglycerol--glycerol-3-phosphate 3-phosphatidyltransferase (PL D, Q9VE36); Phosphatidylglycerophosphatase and protein-tyrosine phosphatase 1 (PTPMT1, Q9VCI6); Probable cardiolipin synthase (CMP-forming) (CLS, Q9VBN4)

## Metabolites
CDP-DG(15:0/15:0); CDP-DG(18:1(9Z)/20:1(11Z)); CL(15:0/15:0/18:1(9Z)/20:1(11Z)); Coenzyme A; Cytidine monophosphate; Cytidine triphosphate; Dihydroxyacetone phosphate; Glycerol 3-phosphate; Hydrogen Ion; LPA(15:0/0:0); NAD; NADH; PA(15:0/15:0); PG(15:0/15:0); PGP(15:0/15:0); Pentadecanoyl-CoA; Phosphate; Pyrophosphate; Water

## Description
Cardiolipin (CL) is an important component of the inner mitochondrial membrane where it constitutes about 20% of the total lipid composition. It is essential for the optimal function of numerous enzymes that are involved in mitochondrial energy metabolism (Wikipedia). Cardiolipin biosynthesis occurs mainly in the mitochondria, but there also exists an alternative synthesis route for CDP-diacylglycerol that takes place in the endoplasmic reticulum. This second route may supplement this pathway. All membrane-localized enzymes are coloured dark green in the image. First, dihydroxyacetone phosphate (or glycerone phosphate) from glycolysis is used by the cytosolic enzyme glycerol-3-phosphate dehydrogenase [NAD(+)] to synthesize sn-glycerol 3-phosphate. Second, the mitochondrial outer membrane enzyme glycerol-3-phosphate acyltransferase esterifies an acyl-group to the sn-1 position of sn-glycerol 3-phosphate to form 1-acyl-sn-glycerol 3-phosphate (lysophosphatidic acid or LPA). Third, the enzyme 1-acyl-sn-glycerol-3-phosphate acyltransferase converts LPA into phosphatidic acid (PA or 1,2-diacyl-sn-glycerol 3-phosphate) by esterifying an acyl-group to the sn-2 position of the glycerol backbone. PA is then transferred to the inner mitochondrial membrane to continue cardiolipin synthesis. Fourth, magnesium-dependent phosphatidate cytidylyltransferase catalyzes the conversion of PA into CDP-diacylglycerol. Fifth, CDP-diacylglycerol--glycerol-3-phosphate 3-phosphatidyltransferase synthesizes phosphatidylglycerophosphate (PGP). Sixth, phosphatidylglycerophosphatase and protein-tyrosine phosphatase dephosphorylates PGP to form phosphatidylglycerol (PG). Last, cardiolipin synthase catalyzes the synthesis of cardiolipin by transferring a phosphatidyl group from a second CDP-diacylglycerol to PG. It requires a divalent metal cation cofactor.

## References
PMID 21676256, PMID 22409430, PMID 21985965, PMID 10731132, PMID 12537568, PMID 12537572